Fatty acid synthesis in Bifidobacterium animalis subsp lactis B420
Subsystem of AGORA2 Bifidobacterium animalis subsp lactis B420, a genome-scale metabolic model of Bifidobacterium animalis subsp lactis B420, version 2.01. It holds 13 reactions and 4 genes.

1. Fatty-Acid- Coenzyme A Ligase (Tetradecanoate) (FACOAL140i), EC 6.2.1.3
   ATP + CoA + tetradecanoate (n-C14:0) -> AMP + Diphosphate + Tetradecanoyl-CoA (n-C14:0CoA)  (cytosol)
   Genes: W7Y_RS04475 or W7Y_RS03365 or W7Y_RS06975 or W7Y_RS03815

2. C160 Fatty Acid Activation (FACOAL160i), EC 6.2.1.3
   ATP + CoA + Hexadecanoate (n-C16:0) -> AMP + Palmitoyl-CoA (n-C16:0CoA) + Diphosphate  (cytosol)
   Genes: W7Y_RS03365 or W7Y_RS04475 or W7Y_RS03815 or W7Y_RS06975

3. Fatty-Acid- Coenzyme A Ligase (Hexadecenoate) (FACOAL161)
   ATP + CoA + Hexadecenoate (n-C16:1) <-> AMP + Hexadecenoyl-CoA (n-C16:1CoA) + Diphosphate  (cytosol)
   Genes: W7Y_RS03365 or W7Y_RS04475 or W7Y_RS03815 or W7Y_RS06975
   MetaNetX MNXR99156

4. C180 Fatty Acid Activation (FACOAL180i), EC 6.2.1.3
   ATP + CoA + octadecanoate (n-C18:0) -> AMP + Diphosphate + Stearoyl-CoA (n-C18:0CoA)  (cytosol)
   Genes: W7Y_RS03365 or W7Y_RS04475 or W7Y_RS03815 or W7Y_RS06975

5. C181 Fatty Acid Activation (FACOAL181i), EC 6.2.1.3
   ATP + CoA + octadecenoate (n-C18:1) -> AMP + Octadecenoyl-CoA (n-C18:1CoA) + Diphosphate  (cytosol)
   Genes: W7Y_RS06975 or W7Y_RS03815 or W7Y_RS04475 or W7Y_RS03365

6. fatty-acid--CoA ligase (ANTEISO15) (FACOALAI15), EC 6.2.1.3
   ATP + CoA + Fatty acid (Anteiso-C15:0) <-> fa4coa,Anteiso-C15:0 CoA Anteisopentadecanoyl-CoA + AMP + Diphosphate  (cytosol)
   Genes: W7Y_RS03365 or W7Y_RS04475 or W7Y_RS06975 or W7Y_RS03815
   MetaNetX MNXR27602

7. fatty-acid--CoA ligase (ISO14) (FACOALI14), EC 6.2.1.3
   ATP + CoA + Fatty acid (Iso-C14:0) <-> AMP + fa1coa,Iso-C14:0 CoA Isotetradecanoyl-CoA + Diphosphate  (cytosol)
   Genes: W7Y_RS03365 or W7Y_RS04475 or W7Y_RS03815 or W7Y_RS06975
   MetaNetX MNXR27601

8. fatty-acid--CoA ligase (ISO15) (FACOALI15), EC 6.2.1.3
   ATP + CoA + Fatty acid (Iso-C15:0) <-> AMP + fa3coa,Iso-C15:0 CoA Isopentadecanoyl-CoA + Diphosphate  (cytosol)
   Genes: W7Y_RS06975 or W7Y_RS03815 or W7Y_RS04475 or W7Y_RS03365
   MetaNetX MNXR27603

9. fatty-acid--CoA ligase (ISO16) (FACOALI16), EC 6.2.1.3
   ATP + CoA + Fatty acid (iso-C16:0) <-> AMP + fa6coa,Iso-C16:0 CoA Isohexadecanoyl-CoA + Diphosphate  (cytosol)
   Genes: W7Y_RS03815 or W7Y_RS06975 or W7Y_RS03365 or W7Y_RS04475
   MetaNetX MNXR27604

10. b-ketoacyl synthetase (Iso-C17:0) (KAS11), EC 2.3.1.41
   17 H+ + Isovaleryl-CoA + 6 Malonyl-CoA + 12 NADPH -> 6 CO2 + 7 CoA + Fatty acid (Iso-C17:0) + 5 H2O + 12 NADP+  (cytosol)

11. fatty-acid--CoA ligase (ISO17) (FACOALI17), EC 6.2.1.3
   ATP + CoA + Fatty acid (Iso-C17:0) <-> AMP + fa11coa, Iso-C17:0 CoA Isoheptadecanoyl-CoA + Diphosphate  (cytosol)
   Genes: W7Y_RS06975 or W7Y_RS03815 or W7Y_RS03365 or W7Y_RS04475
   MetaNetX MNXR27606

12. b-ketoacyl synthetase (Anteiso-C17:0) (KAS12), EC 2.3.1.41
   2-methylbutanoyl-CoA(4-) + 17 H+ + 6 Malonyl-CoA + 12 NADPH -> 6 CO2 + 7 CoA + Fatty acid (Anteiso-C17:0) + 5 H2O + 12 NADP+  (cytosol)

13. fatty-acid--CoA ligase (ANTEISO17) (FACOALAI17), EC 6.2.1.3
   ATP + CoA + Fatty acid (Anteiso-C17:0) <-> fa12coa,Anteiso-C17:0 CoA Anteisoheptadecanoyl-CoA + AMP + Diphosphate  (cytosol)
   Genes: W7Y_RS03815 or W7Y_RS06975 or W7Y_RS03365 or W7Y_RS04475
   MetaNetX MNXR27605